# Selenocompound metabolism - Haemophilus influenzae PittGG (nontypeable)
KEGG pathway hiq00450
Organism: Haemophilus influenzae PittGG (nontypeable) (Prokaryotes > Bacteria > other Gammaproteobacteria > Haemophilus)
The steps and any description are KEGG's general ones. This genome's genes are matched to them by orthology.
Only part of this genome's gene assignments is listed here.
Class: Metabolism > Metabolism of other amino acids

Reactions:
Hydrogen selenide => Selenophosphoric acid. ATP + Hydrogen selenide + H2O <=> AMP + Selenophosphoric acid + Orthophosphate (R03595, EC 2.7.9.3). Catalysed by selenide, water dikinase: CGSHiGG_03615.
L-Selenocystathionine => Selenohomocysteine. L-Selenocystathionine + H2O <=> Selenohomocysteine + Ammonia + Pyruvate (R04941, EC 4.4.1.13). Catalysed by cysteine-S-conjugate beta-lyase: CGSHiGG_03195; cysteine-S-conjugate beta-lyase: CGSHiGG_09195.
Selenohomocysteine => L-Selenomethionine. Selenohomocysteine + 5-Methyltetrahydropteroyltri-L-glutamate <=> L-Selenomethionine + Tetrahydropteroyltri-L-glutamate (R09365, EC 2.1.1.14). Catalysed by 5-methyltetrahydropteroyltriglutamate--homocysteine methyltransferase: CGSHiGG_02260.
L-Selenomethionine => Selenomethionyl-tRNA(Met). ATP + L-Selenomethionine + tRNA(Met) <=> AMP + Diphosphate + Selenomethionyl-tRNA(Met) (R04773, EC 6.1.1.10). Catalysed by methionyl-tRNA synthetase: metG (CGSHiGG_01600).
